One subsystem of Aliivibrio_salmonicida_A_NWS_MAG_00012__testmultiplegenomes.RAST.fbamodel (TheMEMOLab/SalmonMicrobialGenomeAtlas_SMGA), a genome-scale metabolic model of Aliivibrio salmonicida: 8 reactions and 11 genes.
The model file names no subsystems; reactions are grouped by the subsystem or pathway that their identifiers have in BiGG, VMH, KEGG or MetaCyc, so a group may be only a fragment of its pathway.

- Malonyl-acyl-carrierprotein- + Malonyl-acp-methyl-ester <-> CO2 + ACP + 3-Ketoglutaryl-ACP-methyl-ester in the cytosol_0. 3 oxo glutaryl acp methyl ester synthase, encoded by Aliivibrio_salmonicida_A_NWS_MAG_00012__testmultiplegenomes.RAST.CDS.1956 or Aliivibrio_salmonicida_A_NWS_MAG_00012__testmultiplegenomes.RAST.CDS.2651 or (Aliivibrio_salmonicida_A_NWS_MAG_00012__testmultiplegenomes.RAST.CDS.2593 or Aliivibrio_salmonicida_A_NWS_MAG_00012__testmultiplegenomes.RAST.CDS.607) or Aliivibrio_salmonicida_A_NWS_MAG_00012__testmultiplegenomes.RAST.CDS.2654 or Aliivibrio_salmonicida_A_NWS_MAG_00012__testmultiplegenomes.RAST.CDS.2006.
- NADPH + H+ + 3-Ketoglutaryl-ACP-methyl-ester <-> NADP + 3-Hydroxyglutaryl-ACP-methyl-ester in the cytosol_0. 3-oxo-glutaryl-[acp] methyl ester reductase (EC 1.1.1.100), encoded by Aliivibrio_salmonicida_A_NWS_MAG_00012__testmultiplegenomes.RAST.CDS.2652 or Aliivibrio_salmonicida_A_NWS_MAG_00012__testmultiplegenomes.RAST.CDS.609.
- 3-Hydroxyglutaryl-ACP-methyl-ester -> H2O + Enoylglutaryl-ACP-methyl-esters in the cytosol_0. RXN-11477 (EC 4.2.1.59), encoded by Aliivibrio_salmonicida_A_NWS_MAG_00012__testmultiplegenomes.RAST.CDS.314.
- NADPH + H+ + Enoylglutaryl-ACP-methyl-esters <-> NADP + Glutaryl-ACP-methyl-esters in the cytosol_0. RXN-11478 (EC 1.3.1.10), encoded by Aliivibrio_salmonicida_A_NWS_MAG_00012__testmultiplegenomes.RAST.CDS.1747.
- Malonyl-acyl-carrierprotein- + Glutaryl-ACP-methyl-esters -> CO2 + ACP + 3-Ketopimeloyl-ACP-methyl-esters in the cytosol_0. RXN-11479 (EC 2.3.1.41), encoded by Aliivibrio_salmonicida_A_NWS_MAG_00012__testmultiplegenomes.RAST.CDS.1956 or Aliivibrio_salmonicida_A_NWS_MAG_00012__testmultiplegenomes.RAST.CDS.2654 or Aliivibrio_salmonicida_A_NWS_MAG_00012__testmultiplegenomes.RAST.CDS.2006 or Aliivibrio_salmonicida_A_NWS_MAG_00012__testmultiplegenomes.RAST.CDS.2651.
- NADPH + H+ + 3-Ketopimeloyl-ACP-methyl-esters <-> NADP + 3-hydroxypimeloyl-ACP-methyl-esters in the cytosol_0. 3-oxo-pimeloyl-[acp] methyl ester reductase (EC 1.1.1.100), encoded by Aliivibrio_salmonicida_A_NWS_MAG_00012__testmultiplegenomes.RAST.CDS.2652 or Aliivibrio_salmonicida_A_NWS_MAG_00012__testmultiplegenomes.RAST.CDS.609.
- 3-hydroxypimeloyl-ACP-methyl-esters -> H2O + Enoylpimeloyl-ACP-methyl-esters in the cytosol_0. RXN-11481 (EC 4.2.1.59), encoded by Aliivibrio_salmonicida_A_NWS_MAG_00012__testmultiplegenomes.RAST.CDS.314.
- 2 S-Adenosyl-L-methionine + L-Cysteine + Dethiobiotin -> L-Alanine + 2 L-Methionine + BIOT + 2 5'-Deoxyadenosine in the cytosol_0. biotin synthase (EC 2.8.1.6), encoded by Aliivibrio_salmonicida_A_NWS_MAG_00012__testmultiplegenomes.RAST.CDS.1173.

Subsystem: biotin biosynthesis I